AGORA2 Bacillus subtilis subsp subtilis 6051 HGW: NAD metabolism
Organism: Bacillus subtilis subsp subtilis 6051 HGW
15 reactions and 13 genes.

1. L-aspartate oxidase, EC 1.4.3.16
   L-aspartate + H2O + O2 => Hydrogen peroxide + Ammonium + Oxaloacetate  (cytosol)
   Genes: BSU6051_RS14390
   MetaNetX MNXR81763

2. L-aspartate oxidase, EC 1.4.3.16
   L-aspartate + Fumarate => H+ + Iminoaspartate + Succinate  (cytosol)

3. quinolinate synthase, EC 4.1.99.-
   Dihydroxyacetone phosphate + Iminoaspartate => 2 H2O + phosphate + quinolinate(2-)  (cytosol)
   Genes: BSU6051_RS14380
   MetaNetX MNXR84092

4. Nicotinate-Nucleotide Diphosphorylase (Carboxylating), EC 2.4.2.19
   2 H+ + 5-Phospho-alpha-D-ribose 1-diphosphate + quinolinate(2-) => CO2 + Nicotinate D-ribonucleotide + Diphosphate  (cytosol)
   Genes: BSU6051_RS14385
   Rhea 12736; KEGG R03348; MetaNetX MNXR101980

5. Nicotinate-Nucleotide Adenylyltransferase, EC 2.7.7.1, 2.7.7.18
   ATP + H+ + Nicotinate D-ribonucleotide => Deamino-NAD+ + Diphosphate  (cytosol)
   Genes: BSU6051_RS13305
   Rhea 22863; KEGG R03005; MetaNetX MNXR101978

6. NAD synthase (nh3), EC 6.3.1.5, 6.3.5.1
   ATP + Deamino-NAD+ + Ammonium => AMP + H+ + NAD+ + Diphosphate  (cytosol)
   Genes: BSU6051_RS01800
   Rhea 21191; KEGG R00189; MetaNetX MNXR101897

7. Nicotinate-nucleotide dimethylbenzimidazole phosphoribosyltransferase, EC 2.4.2.21
   5,6-Dimethylbenzimidazole + Nicotinate D-ribonucleotide => N1-(5-Phospho-alpha-D-ribosyl)-5,6-dimethylbenzimidazole + H+ + Nicotinate  (cytosol)
   MetaNetX MNXR3837

8. NAPRTase, EC 2.4.2.11
   H+ + Nicotinate + 5-Phospho-alpha-D-ribose 1-diphosphate => Nicotinate D-ribonucleotide + Diphosphate  (cytosol)
   Genes: BSU6051_RS16465
   MetaNetX MNXR101910

9. Nicotinate D-Ribonucleotide Phosphohydrolase, EC 3.1.3.-, 3.1.3.5
   H2O + Nicotinate D-ribonucleotide => Nicotinate D-ribonucleoside + phosphate  (cytosol)
   Genes: BSU6051_RS04260 or BSU6051_RS05025
   Rhea 30938; KEGG R03346; MetaNetX MNXR102027

10. nucleotide phosphatase, EC 2.4.2.1
   H+ + Nicotinate + alpha-D-Ribose 1-phosphate <=> Nicotinate D-ribonucleoside + phosphate  (cytosol)
   Genes: BSU6051_RS10360 or BSU6051_RS12225 or BSU6051_RS01080
   MetaNetX MNXR3856

11. L-aspartate oxidase, EC 1.4.3.16
   L-aspartate + O2 => Hydrogen peroxide + H+ + Iminoaspartate  (cytosol)
   Genes: BSU6051_RS14390
   MetaNetX MNXR81767

12. NAD Kinase, EC 2.7.1.23
   ATP + NAD+ => ADP + H+ + NADP+  (cytosol)
   Genes: BSU6051_RS06230
   Rhea 18632; KEGG R00104; MetaNetX MNXR101882

13. NAD kinase (dTTP), EC 2.7.1.23
   dTTP + NAD+ => dTDP + H+ + NADP+  (cytosol)
   Genes: BSU6051_RS06230
   MetaNetX MNXR94325

14. Purine-Nucleoside Phosphorylase, EC 2.4.2.-, 2.4.2.1
   phosphate + N-Ribosylnicotinamide <=> H+ + Nicotinamide + alpha-D-Ribose 1-phosphate  (cytosol)
   Genes: (BSU6051_RS10360 or BSU6051_RS12225 or BSU6051_RS01080) or BSU6051_RS12225
   KEGG R02294; MetaNetX MNXR103048

15. nicotinamidase, EC 3.5.1.19
   H2O + Nicotinamide => Nicotinate + Ammonium  (cytosol)
   Genes: BSU6051_RS16470
   MetaNetX MNXR83458

Genes: BSU6051_RS14390, BSU6051_RS06230, BSU6051_RS01800, BSU6051_RS16465, BSU6051_RS16470, BSU6051_RS13305, BSU6051_RS14385, BSU6051_RS10360, BSU6051_RS12225, BSU6051_RS01080, BSU6051_RS04260, BSU6051_RS05025, BSU6051_RS14380